One subsystem of 1170318.3 (emmamglass/PATHGENN), a genome-scale metabolic model of Cutibacterium avidum 44067: 18 reactions and 15 genes.
The model file names no subsystems; reactions are grouped by the subsystem or pathway that their identifiers have in BiGG, VMH, KEGG or MetaCyc, so a group may be only a fragment of its pathway.
Gene identifiers with a prefix, such as pra:PALO_01305, appear to be sequence matches in KEGG and can belong to other species.

1. Menf, EC 5.4.4.2, 5.4.99.6
   Chorismate ⇌ Isochorismate  (cytosol)
   Genes: pra:PALO_01305 or pra:PALO_06540

2. Sephchc Synthase, EC 2.2.1.9
   2-Oxoglutarate + H+ + Isochorismate → 2-Succinyl-5-enolpyruvyl-6-hydroxy-3-cyclohexene-1-carboxylate + CO2  (cytosol)
   Genes: pra:PALO_06550

3. R05614, EC 2.1.1.64
   2-Octaprenyl-3-methyl-5-hydroxy-6-methoxy-1,4-benzoquinone + S-Adenosyl-L-methionine ⇌ Ubiquinone-8 + S-Adenosyl-homocysteine + 3 H+  (cytosol)
   Genes: shl:Shal_2291 or dih:G7047_00325

4. S-Adenosyl-L-Methionine:3-(All-Trans-Octaprenyl)Benzene-1,2-Diol 2-O-Methyltransferase, EC 2.1.1.222
   2-Octaprenyl-6-hydroxyphenol + S-Adenosyl-L-methionine ⇌ 2-Octaprenyl-6-methoxyphenol + S-Adenosyl-homocysteine + H+  (cytosol)
   Genes: shl:Shal_2291 or dih:G7047_00325

5. S-Adenosyl-L-Methionine:3-Polyprenylcatechol 1-O-Methyltransferase;, EC 2.1.1.-, 2.1.1.222
   3-Polyprenylcatechol + S-Adenosyl-L-methionine ⇌ 2-Polyprenyl-6-methoxyphenol + S-Adenosyl-homocysteine + H+  (cytosol)
   Genes: shl:Shal_2291 or dih:G7047_00325

6. R08781, EC 2.1.1.114, 2.1.1.64
   2-Polyprenyl-3-methyl-5-hydroxy-6-methoxy-1,4-benzoquinone + S-Adenosyl-L-methionine ⇌ S-Adenosyl-homocysteine + Q  (cytosol)
   Genes: shl:Shal_2291 or dih:G7047_00325

7. R08774, EC 2.1.1.201
   2-Polyprenyl-6-methoxy-1,4-benzoquinone + S-Adenosyl-L-methionine ⇌ 2-Polyprenyl-3-methyl-6-methoxy-1,4-benzoquinone + S-Adenosyl-homocysteine + H+  (cytosol)
   Genes: pra:PALO_01290

8. S-Adenosyl-L-Methione:Demethylmenaquinone Methyltransferase, EC 2.1.1.163
   S-Adenosyl-L-methionine + 2dmmq7 ⇌ S-Adenosyl-homocysteine + H+ + mql7  (cytosol)
   Genes: pra:PALO_01290

9. S-adenosyl-L-methione:demethylmenaquinol methyltransferase, EC 2.1.1.163
   Demethylmenaquinol + S-Adenosyl-L-methionine ⇌ S-Adenosyl-homocysteine + H+ + Menaquinol  (cytosol)
   Genes: pra:PALO_01290

10. Nadh:Menaquinone Oxidoreductase, EC 1.6.5.2
   mql7 + NADH + H+ ⇌ Menaquinol + NAD  (cytosol)
   Genes: dat:HRM2_16600 or fki:FK004_05220

11. Tyrosine Transaminase, EC 2.6.1.1, 2.6.1.5, 2.6.1.57
   L-Tyrosine + 2-Oxoglutarate ⇌ L-Glutamate + p-hydroxyphenylpyruvate  (cytosol)
   Genes: pra:PALO_10425 or pra:PALO_05205

12. (1R,6R)-6-hydroxy-2-succinylcyclohexa-2,4-diene-1-carboxylate hydrolyase (2-succinylbenzoate-forming), EC 4.2.1.113
   SHCHC → Succinylbenzoate + H2O  (cytosol)
   Genes: pra:PALO_06555

13. O-Succinylbenzoate:CoA ligase (AMP-forming), EC 6.2.1.26
   Succinylbenzoate + ATP + CoA → Succinylbenzoyl-CoA + PPi + AMP + H+  (cytosol)
   Genes: pra:PALO_06535

14. Naphthoate Synthase, EC 4.1.3.36
   Succinylbenzoyl-CoA + H+ ⇌ H2O + 1,4-Dihydroxy-2-naphthoyl-CoA  (cytosol)
   Genes: pra:PALO_06530

15. 1,4-dihydroxy-2-naphthoyl-CoA hydrolase, EC 3.1.2.28
   1,4-Dihydroxy-2-naphthoyl-CoA + H2O → 1-4-Dihydroxy-2-naphthoate + CoA + H+  (cytosol)
   Genes: pra:PALO_06950

16. rxn04673, EC 2.5.1.-
   1-4-Dihydroxy-2-naphthoate + Phytyl diphosphate → Demethylphylloquinone + CO2 + PPi + 2 H+  (cytosol)
   Genes: pra:PALO_01260

17. rxn04674, EC 2.1.1.163
   S-Adenosyl-L-methionine + Demethylphylloquinone → Vitamin K1 + S-Adenosyl-homocysteine + H+  (cytosol)
   Genes: pra:PALO_01290

18. rxn03397_c, EC 2.1.1.201
   2-Octaprenyl-6-methoxy-1,4-benzoquinone + S-Adenosyl-L-methionine → 2-Octaprenyl-3-methyl-6-methoxy-1,4-benzoquinone + S-Adenosyl-homocysteine + H+  (cytosol)
   Genes: pra:PALO_01290

Genes: pra:PALO_01305, pra:PALO_06540, dat:HRM2_16600, fki:FK004_05220, shl:Shal_2291, dih:G7047_00325, pra:PALO_06950, pra:PALO_06530, pra:PALO_10425, pra:PALO_05205, pra:PALO_06555, pra:PALO_01260, pra:PALO_06550, pra:PALO_01290, pra:PALO_06535

Subsystem: Ubiquinone and other terpenoid-quinone biosynthesis